iYALi4_balanced (jdtibochab/sensitivityAnalysis): Nicotinate and nicotinamide metabolism
Organism: Yarrowia lipolytica CLIB122
19 reactions and 15 genes.

- NAD+ + ATP -> H+ + NADP+ + ADP in the cytosol. NAD kinase, encoded by YALI0E23991g or YALI0E27874g.
- NAD+ + ATP -> H+ + NADP+ + ADP in the mitochondrion. NAD kinase, encoded by YALI0E23991g or YALI0E27874g or YALI0E17963g.
- NADH + ATP -> H+ + NADPH + ADP in the cytosol. NADH kinase, encoded by YALI0E23991g or YALI0E27874g.
- NADH + ATP -> H+ + NADPH + ADP in the mitochondrion. NADH kinase mitochondrial, encoded by YALI0E23991g or YALI0E27874g or YALI0E17963g.
- H+ + Nicotinate + 5-Phospho-alpha-D-ribose 1-diphosphate -> Diphosphate + Nicotinate D-ribonucleotide in the mitochondrion. NAPRtase, encoded by YALI0B00220g.
- 2 H+ + 5-Phospho-alpha-D-ribose 1-diphosphate + Quinolinate -> CO2 + Diphosphate + Nicotinate D-ribonucleotide in the cytosol. nicotinate-nucleotide diphosphorylase (carboxylating), encoded by YALI0E07073g.
- H+ + ATP + Nicotinate D-ribonucleotide -> Diphosphate + Deamino-NAD+ in the cytosol. nicotinate-nucleotide adenylyltransferase, encoded by YALI0E25652g.
- H2O + L-Glutamine + ATP + Deamino-NAD+ -> H+ + L-Glutamate + AMP + NAD+ + Diphosphate in the cytosol. NAD synthase, encoded by YALI0A20108g.
- H2O + Nicotinate D-ribonucleotide -> Phosphate + Nicotinate D-ribonucleoside in the cytosol. nucleotidase (nicotinate D-ribonucleotide), encoded by YALI0A08217g or YALI0C19866g.
- Phosphate + Nicotinate D-ribonucleoside <-> H+ + Nicotinate + Alpha-D-Ribose 1-phosphate in the cytosol. purine-nucleoside phosphorylase (nicotinate), encoded by YALI0F30129g.
- H+ + 5-Phospho-alpha-D-ribose 1-diphosphate + Nicotinate -> Diphosphate + Nicotinate D-ribonucleotide in the cytosol. NAPRtase, encoded by YALI0B00220g.
- ATP + Nicotinate D-ribonucleoside -> H+ + ADP + Nicotinate D-ribonucleotide in the cytosol. nicotinate riboside kinase, encoded by YALI0B14729g.
- 2 H+ + 5-Phospho-alpha-D-ribose 1-diphosphate + Quinolinate -> CO2 + Diphosphate + Nicotinate D-ribonucleotide in the mitochondrion. nicotinate-nucleotide diphosphorylase (carboxylating), encoded by YALI0E07073g.
- H2O + Nicotinamide -> Ammonia + Nicotinate in the cytosol. nicotinamidase, encoded by YALI0A21153g.
- S-Adenosyl-L-methionine + Nicotinamide -> S-Adenosyl-L-homocysteine + 1 Methylnicotinamide in the cytosol. nicotinamide N-methyltransferase, encoded by YALI0A09636g.
- H+ + ATP + NMN -> NAD+ + Diphosphate in the cytosol. nicotinamide-nucleotide adenylyltransferase, encoded by YALI0E25652g.
- Phosphate + N Ribosylnicotinamide -> H+ + Nicotinamide + Alpha-D-Ribose 1-phosphate in the cytosol. purine-nucleoside phosphorylase, encoded by YALI0F03597g and YALI0F30129g and YALI0B13420g.
- ATP + N Ribosylnicotinamide -> H+ + ADP + NMN in the cytosol. ribosylnicotinamide kinase, encoded by YALI0B14729g.
- H2O + NMN -> Phosphate + N Ribosylnicotinamide in the cytosol. nucleotidase (NMN), encoded by YALI0A08217g or YALI0C19866g.

Genes: YALI0E23991g, YALI0E27874g, YALI0E17963g, YALI0A20108g, YALI0B00220g, YALI0A21153g, YALI0A09636g, YALI0E25652g, YALI0E07073g, YALI0F03597g, YALI0F30129g, YALI0B13420g, YALI0B14729g, YALI0A08217g, YALI0C19866g